Reactions with no subsystem in Brevibacillus agri 5 2
Subsystem of EMBL GEMs Brevibacillus agri 5 2, a genome-scale metabolic model of Brevibacillus agri 5 2. It holds 21 reactions and 23 genes.

1. Alcohol dehydrogenase (propanol) (ALCD3), EC 1.1.1.202
   NAD+ + 1-Propanol <-> H+ + NADH + Propanal  (cytosol)
   Genes: BA6348_RS08135 [WP_005827443_1] or BA6348_RS21390 [WP_005829618_1]

2. Cysteine transaminase irreversible (CYSTAi), EC 2.6.1.3
   L-Glutamate + Mercaptopyruvate -> 2-Oxoglutarate + L-Cysteine  (cytosol)
   Genes: WP_007787443.1 or WP_025845552.1

3. Cysteine lyase (nadph) (CYSLY3)
   L-Cysteine + H+ + NADPH -> L-Alanine + Hydrogen sulfide + NADP+  (cytosol)
   Genes: BA6348_RS03060 [WP_005828345_1]

4. Biomass reaction (Growth)
   0.000215957 10-Formyltetrahydrofolate + 0.497466 L-Alanine + 0.000215957 S-Adenosyl-L-methionine + 0.286451 L-Arginine + 0.233442 L-Asparagine + 0.233442 L-Aspartate + 52.4155 ATP + 0.00504062 Calcium + 0.00504062 Chloride + 0.000557809 CoA + 9.68419e-05 Co2+ + 0.129292 CTP + 0.000686609 Cu2+ + 0.0886878 L-Cysteine + 0.0253397 DATP + 0.0261638 DCTP + 0.0261638 DGTP + 0.0253397 DTTP + 0.000215957 FAD + 0.00650293 Fe2+ + 0.00756142 Fe3+ + 0.254849 L-Glutamine + 0.254849 L-Glutamate + 0.59329 Glycine + 0.208303 GTP + 47.0666 H2O + 0.0917461 L-Histidine + 0.281354 L-Isoleucine + 0.189029 Potassium + 0.436303 L-Leucine + 0.332324 L-Lysine + 0.148832 L-Methionine + 0.00840103 Magnesium + 0.000215957 5,10-Methylenetetrahydrofolate + 0.000669178 Mn2+ + 9.68419e-05 Menaquinol 8 + 0.00177318 NAD+ + 0.000432883 NADP+ + 0.179414 L-Phenylalanine + 0.214074 L-Proline + 0.000215957 Pyridoxal 5'-phosphate + 0.000215957 Riboflavin + 0.208977 L-Serine + 0.004201 Sulfate + 0.000215957 5,6,7,8-Tetrahydrofolate + 0.000215957 Thiamine diphosphate + 0.245675 L-Threonine + 0.0550478 L-Tryptophan + 0.133541 L-Tyrosine + 0.0968419 Undecaprenyl-diphospho-N-acetylmuramoyl-(N-acetylglucosamine)-L-ala-D-glu-meso-2,6-diaminopimeloyl-D-ala-D-ala + 0.139553 UTP + 0.409798 L-Valine + 0.000330231 Zinc -> 52.2462 ADP + 52.2462 H+ + 52.242 Phosphate + 0.749462 Diphosphate  (cytosol)

5. SCYSSL (SCYSSL_1)
   2 Reduced glutathione + S-Sulfo-L-cysteine <-> L-Cysteine + Oxidized glutathione + H+ + Sulfite  (cytosol)

6. O succinylhomoserine lyase  L cysteine (SHSL1_1)
   L-Cysteine + O-Succinyl-L-homoserine -> H+ + Succinate + L Cystathionine  (cytosol)
   Genes: WP_005832746.1

7. Cystathionine g lyase (CYSTGL_1)
   H2O + L Cystathionine -> 2-Oxobutanoate + L-Cysteine + Ammonium  (cytosol)
   Genes: BA6348_RS07585 [WP_005836046_1]

8. Cystathionine b lyase (CYSTL_1)
   H2O + L Cystathionine -> L-Homocysteine + Ammonium + Pyruvate  (cytosol)
   Genes: BA6348_RS11755 [WP_025845106_1]

9. Cystathionine b synthase (CYSTS_2)
   L-Homocysteine + L-Serine -> H2O + L Cystathionine  (cytosol)
   Genes: WP_005836044.1

10. 3 hydroxyacyl CoA dehydratase  3 hydroxydodecanoyl CoA (ECOAH5_2)
   (S)-3-Hydroxydodecanoyl-CoA <-> H2O + Trans Dodec 2 enoyl CoA  (cytosol)
   Genes: WP_025844132.1 or BA6348_RS11855 [WP_025845088_1]

11. NAD(P)H-flavin oxidoreductase (FLDO), EC 1.5.1.39
   Reduced FMN + NADP+ -> FMN + H+ + NADPH  (cytosol)
   Genes: WP_025843715.1 or WP_025844075.1

12. Ferredoxin : nadp reductase (FRNDPR2r_1)
   H+ + NADH + 2 NADP+ + Ferredoxin (reduced form 4:2) -> NAD+ + 2 NADPH + Ferredoxin (oxidized form 4:2)  (cytosol)
   Genes: BA6348_RS14220 [WP_025845926_1]

13. 3 hydroxyacyl CoA dehydrogenase  acetoacetyl CoA (HACD1_2)
   Acetoacetyl-CoA + H+ + NADH <-> NAD+ + S 3 Hydroxybutyryl CoA  (cytosol)
   Genes: WP_005827841.1 or WP_025844038.1

14. 3 hydroxyacyl CoA dehydratase  3 hydroxybutanoyl CoA (ECOAH1_2)
   S 3 Hydroxybutyryl CoA <-> Crotonoyl-CoA + H2O  (cytosol)
   Genes: WP_025844132.1 or BA6348_RS11855 [WP_025845088_1]

15. Hydroxymethylglutaryl CoA synthase (ir) (HMGCOASi), EC 2.3.3.10
   Acetoacetyl-CoA + Acetyl-CoA + H2O -> CoA + H+ + Hydroxymethylglutaryl CoA  (cytosol)

16. IMP cyclohydrolase (ICH), EC 3.5.4.10
   5-Formamido-1-(5-phospho-D-ribosyl)imidazole-4-carboxamide -> H2O + IMP  (cytosol)
   Genes: WP_025844385.1

17. Acetohydroxy acid isomeroreductase (KARA1i), EC 1.1.1.86
   (S)-2-Acetolactate + H+ + NADPH -> (R)-2,3-Dihydroxy-3-methylbutanoate + NADP+  (cytosol)
   Genes: ilvC [WP_005829324_1]

18. Methylmalonate semialdehyde dehydrogenase (MMSAD1_1)
   CoA + NAD+ + 2R 2 Methyl 3 oxopropanoate -> CO2 + NADH + Propanoyl-CoA  (cytosol)
   Genes: BA6348_RS19435 [WP_005832498_1]

19. Nicotinate phosphoribosyltransferase (NCTPPRT)
   Nicotinate D-ribonucleotide + Diphosphate <-> H+ + Nicotinate + 5-Phospho-alpha-D-ribose 1-diphosphate  (cytosol)
   Genes: BA6348_RS24470 [WP_025845547_1]

20. Phosphoglycerate kinase (PGK_1)
   3-Phospho-D-glyceroyl phosphate + ADP <-> 3-Phospho-D-glycerate + ATP  (cytosol)
   Genes: WP_007782199.1

21. Phosphoglycerate mutase (PGM_1), EC 5.4.2.12
   3-Phospho-D-glycerate <-> D-Glycerate 2-phosphate  (cytosol)
   Genes: WP_005828158.1 or WP_025848995.1